A KEGG organism pathway
Organism: Thermovibrio ammonificans (Prokaryotes > Bacteria > Aquificota > Thermovibrio)
The steps and any description are KEGG's general ones. This genome's genes are matched to them by orthology.

[Reaction sequence 1]
1) Pyruvate => (S)-2-Acetolactate. (S)-2-Acetolactate + CO2 <=> 2 Pyruvate (R00226, EC 2.2.1.6). Catalysed by acetolactate synthase I/II/III large subunit: Theam_0461; acetolactate synthase I/III small subunit: Theam_0460.
2) (S)-2-Acetolactate <=> 3-Hydroxy-3-methyl-2-oxobutanoic acid (R05071, EC 1.1.1.86). Catalysed by ketol-acid reductoisomerase: Theam_0459.
3) 3-Hydroxy-3-methyl-2-oxobutanoic acid => (R)-2,3-Dihydroxy-3-methylbutanoate. (R)-2,3-Dihydroxy-3-methylbutanoate + NADP+ <=> 3-Hydroxy-3-methyl-2-oxobutanoic acid + NADPH + H+ (R04440, EC 1.1.1.86). Catalysed by ketol-acid reductoisomerase: Theam_0459.
Alternative to steps 2-3: (S)-2-Acetolactate => (R)-2,3-Dihydroxy-3-methylbutanoate. (R)-2,3-Dihydroxy-3-methylbutanoate + NADP+ <=> (S)-2-Acetolactate + NADPH + H+ (R04439, EC 1.1.1.86). Catalysed by ketol-acid reductoisomerase: Theam_0459.
4) (R)-2,3-Dihydroxy-3-methylbutanoate => 3-Methyl-2-oxobutanoic acid. (R)-2,3-Dihydroxy-3-methylbutanoate <=> 3-Methyl-2-oxobutanoic acid + H2O (R04441, EC 4.2.1.9). Catalysed by dihydroxy-acid dehydratase: Theam_0534.
5) 3-Methyl-2-oxobutanoic acid <=> L-Valine. L-Valine + 2-Oxoglutarate <=> 3-Methyl-2-oxobutanoic acid + L-Glutamate (R01214, EC 2.6.1.42). Catalysed by branched-chain amino acid aminotransferase: Theam_0842, Theam_1095.
6) New starting compound: 2-Oxobutanoate => (S)-2-Aceto-2-hydroxybutanoate. Pyruvate + 2-Oxobutanoate <=> (S)-2-Aceto-2-hydroxybutanoate + CO2 (R08648, EC 2.2.1.6). Catalysed by acetolactate synthase I/II/III large subunit: Theam_0461; acetolactate synthase I/III small subunit: Theam_0460.
7) (S)-2-Aceto-2-hydroxybutanoate <=> (R)-3-Hydroxy-3-methyl-2-oxopentanoate (R05069, EC 1.1.1.86). Catalysed by ketol-acid reductoisomerase: Theam_0459.
8) (R)-3-Hydroxy-3-methyl-2-oxopentanoate => (R)-2,3-Dihydroxy-3-methylpentanoate. (R)-2,3-Dihydroxy-3-methylpentanoate + NADP+ <=> (R)-3-Hydroxy-3-methyl-2-oxopentanoate + NADPH + H+ (R05068, EC 1.1.1.86). Catalysed by ketol-acid reductoisomerase: Theam_0459.
9) (R)-2,3-Dihydroxy-3-methylpentanoate => (S)-3-Methyl-2-oxopentanoic acid. (R)-2,3-Dihydroxy-3-methylpentanoate <=> (S)-3-Methyl-2-oxopentanoic acid + H2O (R05070, EC 4.2.1.9). Catalysed by dihydroxy-acid dehydratase: Theam_0534.
10) (S)-3-Methyl-2-oxopentanoic acid <=> L-Isoleucine. L-Isoleucine + 2-Oxoglutarate <=> (S)-3-Methyl-2-oxopentanoic acid + L-Glutamate (R02199, EC 2.6.1.42). Catalysed by branched-chain amino acid aminotransferase: Theam_0842, Theam_1095.

[Reaction sequence 2]
1) L-Glutamate => N-Acetyl-L-glutamate. Acetyl-CoA + L-Glutamate <=> CoA + N-Acetyl-L-glutamate (R00259, EC 2.3.1.1). Catalysed by amino-acid N-acetyltransferase: Theam_1006; glutamate N-acetyltransferase / amino-acid N-acetyltransferase: Theam_0429.
2) N-Acetyl-L-glutamate => N-Acetyl-L-glutamate 5-phosphate. ATP + N-Acetyl-L-glutamate <=> ADP + N-Acetyl-L-glutamate 5-phosphate (R02649, EC 2.7.2.8). Catalysed by acetylglutamate kinase: Theam_0493.
3) N-Acetyl-L-glutamate 5-phosphate => N-Acetyl-L-glutamate 5-semialdehyde. N-Acetyl-L-glutamate 5-semialdehyde + Orthophosphate + NADP+ <=> N-Acetyl-L-glutamate 5-phosphate + NADPH + H+ (R03443, EC 1.2.1.38). Catalysed by N-acetyl-gamma-glutamyl-phosphate reductase: Theam_0377.
4) N-Acetyl-L-glutamate 5-semialdehyde => N-Acetylornithine. N-Acetylornithine + 2-Oxoglutarate <=> N-Acetyl-L-glutamate 5-semialdehyde + L-Glutamate (R02283, EC 2.6.1.11). Catalysed by acetylornithine/N-succinyldiaminopimelate aminotransferase: Theam_0526.
5) N-Acetylornithine => L-Ornithine. N-Acetylornithine + L-Glutamate <=> L-Ornithine + N-Acetyl-L-glutamate (R02282, EC 2.3.1.35). Catalysed by glutamate N-acetyltransferase / amino-acid N-acetyltransferase: Theam_0429.

[Reaction sequence 3]
1) 3-Methyl-2-oxobutanoic acid + Acetyl-CoA => alpha-Isopropylmalate. alpha-Isopropylmalate + CoA <=> Acetyl-CoA + 3-Methyl-2-oxobutanoic acid + H2O (R01213, EC 2.3.3.13). Catalysed by 2-isopropylmalate synthase: Theam_0250, Theam_0373.
2) alpha-Isopropylmalate => (2R,3S)-3-Isopropylmalate. alpha-Isopropylmalate <=> 2-Isopropylmaleate + H2O (R03968, EC 4.2.1.33). Catalysed by 3-isopropylmalate/(R)-2-methylmalate dehydratase large subunit: Theam_0201; 3-isopropylmalate/(R)-2-methylmalate dehydratase small subunit: Theam_0347. Then: (2R,3S)-3-Isopropylmalate <=> 2-Isopropylmaleate + H2O (R04001, EC 4.2.1.33). Catalysed by 3-isopropylmalate/(R)-2-methylmalate dehydratase large subunit: Theam_0201; 3-isopropylmalate/(R)-2-methylmalate dehydratase small subunit: Theam_0347.
3) (2R,3S)-3-Isopropylmalate => 4-Methyl-2-oxopentanoate. (2R,3S)-3-Isopropylmalate + NAD+ <=> (2S)-2-Isopropyl-3-oxosuccinate + NADH + H+ (R04426, EC 1.1.1.85). Catalysed by 3-isopropylmalate dehydrogenase: Theam_0348. Then: 4-Methyl-2-oxopentanoate + CO2 <=> (2S)-2-Isopropyl-3-oxosuccinate (R01652). Non-enzymatic.

[Reaction sequence 4 (genes listed for only part of it)]
1) Oxaloacetate + Acetyl-CoA => Citrate. Reaction R00351. No gene is listed for this step.
2) Citrate => Isocitrate. Citrate <=> cis-Aconitate + H2O (R01325, EC 4.2.1.3). Catalysed by aconitate hydratase: Theam_1024. Then: Isocitrate <=> cis-Aconitate + H2O (R01900, EC 4.2.1.3). Catalysed by aconitate hydratase: Theam_1024. Alternatively: Citrate <=> Isocitrate (R01324, EC 4.2.1.3). Catalysed by aconitate hydratase: Theam_1024.
3) Isocitrate => 2-Oxoglutarate. Isocitrate + NADP+ <=> Oxalosuccinate + NADPH + H+ (R01899, EC 1.1.1.42). Catalysed by isocitrate dehydrogenase: Theam_1023. Then: Oxalosuccinate <=> 2-Oxoglutarate + CO2 (R00268, EC 1.1.1.42). Catalysed by isocitrate dehydrogenase: Theam_1023. Alternatively: Isocitrate + NADP+ <=> 2-Oxoglutarate + CO2 + NADPH + H+ (R00267, EC 1.1.1.42). Catalysed by isocitrate dehydrogenase: Theam_1023.

[Reaction sequence 5 (genes listed for only part of it)]
1) Pyruvate => (R)-2-Methylmalate. Reaction R07399. No gene is listed for this step.
2) (R)-2-Methylmalate => 2-Methylmaleate. (R)-2-Methylmalate <=> 2-Methylmaleate + H2O (R03896, EC 4.2.1.35). Catalysed by 3-isopropylmalate/(R)-2-methylmalate dehydratase large subunit: Theam_0201; 3-isopropylmalate/(R)-2-methylmalate dehydratase small subunit: Theam_0347.
3) 2-Methylmaleate => D-erythro-3-Methylmalate. 2-Methylmaleate + H2O <=> D-erythro-3-Methylmalate (R03898, EC 4.2.1.35). Catalysed by 3-isopropylmalate/(R)-2-methylmalate dehydratase large subunit: Theam_0201; 3-isopropylmalate/(R)-2-methylmalate dehydratase small subunit: Theam_0347.
4) D-erythro-3-Methylmalate => 2-Oxobutanoate. 2-Oxobutanoate + CO2 + NADH + H+ <=> D-erythro-3-Methylmalate + NAD+ (R00994, EC 1.1.1.85). Catalysed by 3-isopropylmalate dehydrogenase: Theam_0348.

[Further reactions]
L-Aspartate => 4-Phospho-L-aspartate. ATP + L-Aspartate <=> ADP + 4-Phospho-L-aspartate (R00480, EC 2.7.2.4). Catalysed by aspartate kinase: Theam_0374.
4-Phospho-L-aspartate => L-Aspartate 4-semialdehyde. L-Aspartate 4-semialdehyde + Orthophosphate + NADP+ <=> 4-Phospho-L-aspartate + NADPH + H+ (R02291, EC 1.2.1.11). Catalysed by aspartate-semialdehyde dehydrogenase: Theam_0349.
Links 2-Oxoglutarate + L-Phenylalanine and L-Glutamate + Phenylpyruvate. L-Phenylalanine + 2-Oxoglutarate <=> Phenylpyruvate + L-Glutamate (R00694, EC 2.6.1.1). Catalysed by aspartate aminotransferase: Theam_0678.
Links 2-Oxoglutarate + L-Tyrosine and L-Glutamate + 3-(4-Hydroxyphenyl)pyruvate. L-Tyrosine + 2-Oxoglutarate <=> 3-(4-Hydroxyphenyl)pyruvate + L-Glutamate (R00734, EC 2.6.1.1). Catalysed by aspartate aminotransferase: Theam_0678.
2-Oxoglutarate => Succinyl-CoA. 2 Reduced ferredoxin + Succinyl-CoA + CO2 + 2 H+ <=> 2 Oxidized ferredoxin + 2-Oxoglutarate + CoA (R01197, EC 1.2.7.11, 1.2.7.3). Catalysed by 2-oxoglutarate/2-oxoacid ferredoxin oxidoreductase subunit alpha: Theam_1378, Theam_1411; 2-oxoglutarate/2-oxoacid ferredoxin oxidoreductase subunit beta: Theam_1379, Theam_1412; 2-oxoglutarate ferredoxin oxidoreductase subunit delta: Theam_1410; 2-oxoglutarate ferredoxin oxidoreductase subunit gamma: Theam_1413.
Pyruvate => Acetyl-CoA. 2 Reduced ferredoxin + Acetyl-CoA + CO2 + 2 H+ <=> 2 Oxidized ferredoxin + Pyruvate + CoA (R01196, EC 1.2.7.1, 1.2.7.11). Catalysed by pyruvate ferredoxin oxidoreductase alpha subunit: Theam_1393; pyruvate ferredoxin oxidoreductase beta subunit: Theam_1392; pyruvate ferredoxin oxidoreductase delta subunit: Theam_1394; pyruvate ferredoxin oxidoreductase gamma subunit: Theam_1395; 2-oxoglutarate/2-oxoacid ferredoxin oxidoreductase subunit alpha: Theam_1378, Theam_1411; 2-oxoglutarate/2-oxoacid ferredoxin oxidoreductase subunit beta: Theam_1379, Theam_1412.
2-Oxobutanoate => Propanoyl-CoA. 2 Oxidized ferredoxin + 2-Oxobutanoate + CoA <=> 2 Reduced ferredoxin + Propanoyl-CoA + CO2 + 2 H+ (R01199, EC 1.2.7.1). Catalysed by pyruvate ferredoxin oxidoreductase alpha subunit: Theam_1393; pyruvate ferredoxin oxidoreductase beta subunit: Theam_1392; pyruvate ferredoxin oxidoreductase delta subunit: Theam_1394; pyruvate ferredoxin oxidoreductase gamma subunit: Theam_1395.
2-Oxobutanoate <=> (S)-2-Aminobutanoate. (S)-2-Aminobutanoate + 2-Oxoglutarate <=> 2-Oxobutanoate + L-Glutamate (R10991, EC 2.6.1.42). Catalysed by branched-chain amino acid aminotransferase: Theam_0842, Theam_1095.
Oxaloacetate <=> L-Aspartate. L-Aspartate + 2-Oxoglutarate <=> Oxaloacetate + L-Glutamate (R00355, EC 2.6.1.1). Catalysed by aspartate aminotransferase: Theam_0678.
alpha-Isopropylmalate => (2R,3S)-3-Isopropylmalate. (2R,3S)-3-Isopropylmalate <=> alpha-Isopropylmalate (R10170, EC 4.2.1.33). Catalysed by 3-isopropylmalate/(R)-2-methylmalate dehydratase large subunit: Theam_0201; 3-isopropylmalate/(R)-2-methylmalate dehydratase small subunit: Theam_0347.
(2R,3S)-3-Isopropylmalate => 4-Methyl-2-oxopentanoate. (2R,3S)-3-Isopropylmalate + NAD+ <=> 4-Methyl-2-oxopentanoate + CO2 + NADH + H+ (R10052, EC 1.1.1.85). Catalysed by 3-isopropylmalate dehydrogenase: Theam_0348.
4-Methyl-2-oxopentanoate <=> L-Leucine. L-Leucine + 2-Oxoglutarate <=> 4-Methyl-2-oxopentanoate + L-Glutamate (R01090, EC 2.6.1.42). Catalysed by branched-chain amino acid aminotransferase: Theam_0842, Theam_1095.
2-(2'-Methylthio)ethylmalic acid <=> 3-(2'-Methylthio)ethylmalic acid (R08620, EC 4.2.1.170). Catalysed by 3-isopropylmalate/(R)-2-methylmalate dehydratase large subunit: Theam_0201.
Links 2-Oxo-5-methylthiopentanoic acid and Homomethionine. 2-Oxo-5-methylthiopentanoic acid + L-Amino acid <=> Homomethionine + 2-Oxo acid (R08622, EC 2.6.1.-). Catalysed by branched-chain amino acid aminotransferase: Theam_0842, Theam_1095.
2-(3'-Methylthio)propylmalic acid <=> 3-(3'-Methylthio)propylmalic acid (R08624, EC 4.2.1.170). Catalysed by 3-isopropylmalate/(R)-2-methylmalate dehydratase large subunit: Theam_0201.
Links 2-Oxo-6-methylthiohexanoic acid and Dihomomethionine. 2-Oxo-6-methylthiohexanoic acid + L-Amino acid <=> Dihomomethionine + 2-Oxo acid (R08626, EC 2.6.1.-). Catalysed by branched-chain amino acid aminotransferase: Theam_0842, Theam_1095.
2-(4'-Methylthio)butylmalic acid <=> 3-(4'-Methylthio)butylmalic acid (R08628, EC 4.2.1.170). Catalysed by 3-isopropylmalate/(R)-2-methylmalate dehydratase large subunit: Theam_0201.
2-(5'-Methylthio)pentylmalic acid <=> 3-(5'-Methylthio)pentylmalic acid (R08634, EC 4.2.1.170). Catalysed by 3-isopropylmalate/(R)-2-methylmalate dehydratase large subunit: Theam_0201.
2-(6'-Methylthio)hexylmalic acid <=> 3-(6'-Methylthio)hexylmalic acid (R08641, EC 4.2.1.170). Catalysed by 3-isopropylmalate/(R)-2-methylmalate dehydratase large subunit: Theam_0201.
2-(7'-Methylthio)heptylmalic acid <=> 3-(7'-Methylthio)heptylmalic acid (R08645, EC 4.2.1.170). Catalysed by 3-isopropylmalate/(R)-2-methylmalate dehydratase large subunit: Theam_0201.

The pathway described above: 2-Oxocarboxylic acid metabolism - Thermovibrio ammonificans
KEGG pathway tam01210
Class: Pathway map

[Modules complete in this genome]
Valine/isoleucine biosynthesis, pyruvate => valine / 2-oxobutanoate => isoleucine (M00019)
Ornithine biosynthesis, glutamate => ornithine (M00028)
Citrate cycle, second carbon oxidation, 2-oxoglutarate => oxaloacetate (M00011)
Leucine biosynthesis, 2-oxoisovalerate => 2-oxoisocaproate (M00432)
Pyruvate oxidation, pyruvate => acetyl-CoA (M00307)
